Ubiquinone and other terpenoid-quinone biosynthesis in Bacteroides fragilis 638R
Subsystem of Bacteroides fragilis 638R (cgj-tang/MAMBO_MCMC_run), a genome-scale metabolic model of Bacteroides fragilis 638R. It holds 4 reactions and 3 genes.
The model file names no subsystems; reactions are grouped by the subsystem or pathway that their identifiers have in BiGG, VMH, KEGG or MetaCyc, so a group may be only a fragment of its pathway.

reaction | equation | compartment | EC | gene rule | PMID
S-adenosylmethione:2-demthylmenaquinone methyltransferase (menaquinone 8) | 2-Demethylmenaquinone 8 + S-Adenosyl-L-methionine <-> S-Adenosyl-L-homocysteine + H+ + Menaquinone 8 | cytosol | - | - | -
2-heptaprenyl-1,4-naphthoquinone methyltransferase (EC 2.1.1.163) | S-Adenosyl-L-methionine + Demethylphylloquinone <-> S-Adenosyl-L-homocysteine + H+ + phylloquinone | cytosol | 2.1.1.- | 862962.26.peg.917 | -
1,4-dihydroxy-2-naphthoate octaprenyltransferase (EC 2.5.1.74) | 1,4-Dihydroxy-2-naphthoate + Phytyl diphosphate <-> CO2 + Demethylphylloquinone + H+ + Diphosphate | cytosol | 2.5.1.74 | 862962.26.peg.3668 | -
2-succinyl-5-enolpyruvyl-6-hydroxy-3-cyclohexene-1-carboxylic-acid synthase | 2-Oxoglutarate + H+ + Isochorismate -> 2-Succinyl-5-enolpyruvyl-6-hydroxy-3-cyclohexene-1-carboxylate + CO2 | cytosol | 2.2.1.9 | 862962.26.peg.1331 | -